A KEGG organism pathway
Organism: Anaplasma phagocytophilum Dog2 (Prokaryotes > Bacteria > Alphaproteobacteria > Anaplasma)
Projected from a reference pathway through KEGG orthologs, so not all of it need apply to this organism.

[Reaction sequence 1]
1. Acetyl-[acyl-carrier protein] + Malonyl-[acyl-carrier protein] => Acetoacetyl-[acp]. Acetyl-[acyl-carrier protein] + Malonyl-[acyl-carrier protein] <=> Acetoacetyl-[acp] + CO2 + Acyl-carrier protein (R04355, EC 2.3.1.179). Catalysed by 3-oxoacyl-[acyl-carrier-protein] synthase II: YYY_04280.
2. Acetoacetyl-[acp] <=> (3R)-3-Hydroxybutanoyl-[acyl-carrier protein]. (3R)-3-Hydroxybutanoyl-[acyl-carrier protein] + NADP+ <=> Acetoacetyl-[acp] + NADPH + H+ (R04533, EC 1.1.1.100). Catalysed by 3-oxoacyl-[acyl-carrier protein] reductase: YYY_03165.
3. (3R)-3-Hydroxybutanoyl-[acyl-carrier protein] <=> But-2-enoyl-[acyl-carrier protein]. (3R)-3-Hydroxybutanoyl-[acyl-carrier protein] <=> But-2-enoyl-[acyl-carrier protein] + H2O (R04428, EC 4.2.1.59). Catalysed by 3-hydroxyacyl-[acyl-carrier-protein] dehydratase: YYY_05645.
4. But-2-enoyl-[acyl-carrier protein] <=> Butyryl-[acp]. Butyryl-[acp] + NAD+ <=> But-2-enoyl-[acyl-carrier protein] + NADH + H+ (R04429, EC 1.3.1.9). Catalysed by enoyl-[acyl-carrier protein] reductase I: YYY_02345; enoyl-[acyl-carrier protein] reductase II: YYY_04840. Alternatively: Butyryl-[acp] + NADP+ <=> But-2-enoyl-[acyl-carrier protein] + NADPH + H+ (R04430, EC 1.3.1.10). Catalysed by enoyl-[acyl-carrier protein] reductase I: YYY_02345.
5. Butyryl-[acp] + Malonyl-[acyl-carrier protein] => 3-Oxohexanoyl-[acp]. Butyryl-[acp] + Malonyl-[acyl-carrier protein] <=> 3-Oxohexanoyl-[acp] + CO2 + Acyl-carrier protein (R04952, EC 2.3.1.179). Catalysed by 3-oxoacyl-[acyl-carrier-protein] synthase II: YYY_04280.
6. 3-Oxohexanoyl-[acp] <=> (3R)-3-Hydroxyhexanoyl-[acyl-carrier protein]. (3R)-3-Hydroxyhexanoyl-[acyl-carrier protein] + NADP+ <=> 3-Oxohexanoyl-[acp] + NADPH + H+ (R04953, EC 1.1.1.100). Catalysed by 3-oxoacyl-[acyl-carrier protein] reductase: YYY_03165.
7. (3R)-3-Hydroxyhexanoyl-[acyl-carrier protein] <=> trans-Hex-2-enoyl-[acp]. (3R)-3-Hydroxyhexanoyl-[acyl-carrier protein] <=> trans-Hex-2-enoyl-[acp] + H2O (R04954, EC 4.2.1.59). Catalysed by 3-hydroxyacyl-[acyl-carrier-protein] dehydratase: YYY_05645.
8. trans-Hex-2-enoyl-[acp] <=> Hexanoyl-[acp]. Hexanoyl-[acp] + NAD+ <=> trans-Hex-2-enoyl-[acp] + NADH + H+ (R04955, EC 1.3.1.9). Catalysed by enoyl-[acyl-carrier protein] reductase I: YYY_02345; enoyl-[acyl-carrier protein] reductase II: YYY_04840. Alternatively: Hexanoyl-[acp] + NADP+ <=> trans-Hex-2-enoyl-[acp] + NADPH + H+ (R04956, EC 1.3.1.10). Catalysed by enoyl-[acyl-carrier protein] reductase I: YYY_02345.
9. Hexanoyl-[acp] + Malonyl-[acyl-carrier protein] => 3-Oxooctanoyl-[acp]. Hexanoyl-[acp] + Malonyl-[acyl-carrier protein] <=> 3-Oxooctanoyl-[acp] + CO2 + Acyl-carrier protein (R04957, EC 2.3.1.179). Catalysed by 3-oxoacyl-[acyl-carrier-protein] synthase II: YYY_04280.
10. 3-Oxooctanoyl-[acp] <=> (3R)-3-Hydroxyoctanoyl-[acyl-carrier protein]. (3R)-3-Hydroxyoctanoyl-[acyl-carrier protein] + NADP+ <=> 3-Oxooctanoyl-[acp] + NADPH + H+ (R04536, EC 1.1.1.100). Catalysed by 3-oxoacyl-[acyl-carrier protein] reductase: YYY_03165.
11. (3R)-3-Hydroxyoctanoyl-[acyl-carrier protein] <=> trans-Oct-2-enoyl-[acp]. (3R)-3-Hydroxyoctanoyl-[acyl-carrier protein] <=> trans-Oct-2-enoyl-[acp] + H2O (R04537, EC 4.2.1.59). Catalysed by 3-hydroxyacyl-[acyl-carrier-protein] dehydratase: YYY_05645.
12. trans-Oct-2-enoyl-[acp] <=> Octanoyl-[acp]. Octanoyl-[acp] + NAD+ <=> trans-Oct-2-enoyl-[acp] + NADH + H+ (R04958, EC 1.3.1.9). Catalysed by enoyl-[acyl-carrier protein] reductase I: YYY_02345; enoyl-[acyl-carrier protein] reductase II: YYY_04840. Alternatively: Octanoyl-[acp] + NADP+ <=> trans-Oct-2-enoyl-[acp] + NADPH + H+ (R04959, EC 1.3.1.10). Catalysed by enoyl-[acyl-carrier protein] reductase I: YYY_02345.
13. Octanoyl-[acp] + Malonyl-[acyl-carrier protein] => 3-Oxodecanoyl-[acp]. Octanoyl-[acp] + Malonyl-[acyl-carrier protein] <=> 3-Oxodecanoyl-[acp] + CO2 + Acyl-carrier protein (R04960, EC 2.3.1.179). Catalysed by 3-oxoacyl-[acyl-carrier-protein] synthase II: YYY_04280.
14. 3-Oxodecanoyl-[acp] <=> (3R)-3-Hydroxydecanoyl-[acyl-carrier protein]. (3R)-3-Hydroxydecanoyl-[acyl-carrier protein] + NADP+ <=> 3-Oxodecanoyl-[acp] + NADPH (R04534, EC 1.1.1.100). Catalysed by 3-oxoacyl-[acyl-carrier protein] reductase: YYY_03165.
15. (3R)-3-Hydroxydecanoyl-[acyl-carrier protein] <=> trans-Dec-2-enoyl-[acp]. (3R)-3-Hydroxydecanoyl-[acyl-carrier protein] <=> trans-Dec-2-enoyl-[acp] + H2O (R04535, EC 4.2.1.59). Catalysed by 3-hydroxyacyl-[acyl-carrier-protein] dehydratase: YYY_05645.
16. trans-Dec-2-enoyl-[acp] <=> Decanoyl-[acp]. Decanoyl-[acp] + NAD+ <=> trans-Dec-2-enoyl-[acp] + NADH + H+ (R04961, EC 1.3.1.9). Catalysed by enoyl-[acyl-carrier protein] reductase I: YYY_02345; enoyl-[acyl-carrier protein] reductase II: YYY_04840. Alternatively: Decanoyl-[acp] + NADP+ <=> trans-Dec-2-enoyl-[acp] + NADPH + H+ (R04962, EC 1.3.1.10). Catalysed by enoyl-[acyl-carrier protein] reductase I: YYY_02345.
17. Decanoyl-[acp] + Malonyl-[acyl-carrier protein] => 3-Oxododecanoyl-[acp]. Decanoyl-[acp] + Malonyl-[acyl-carrier protein] <=> 3-Oxododecanoyl-[acp] + CO2 + Acyl-carrier protein (R04963, EC 2.3.1.179). Catalysed by 3-oxoacyl-[acyl-carrier-protein] synthase II: YYY_04280.
18. 3-Oxododecanoyl-[acp] <=> (3R)-3-Hydroxydodecanoyl-[acyl-carrier protein]. (3R)-3-Hydroxydodecanoyl-[acyl-carrier protein] + NADP+ <=> 3-Oxododecanoyl-[acp] + NADPH + H+ (R04964, EC 1.1.1.100). Catalysed by 3-oxoacyl-[acyl-carrier protein] reductase: YYY_03165.
19. (3R)-3-Hydroxydodecanoyl-[acyl-carrier protein] <=> trans-Dodec-2-enoyl-[acp]. (3R)-3-Hydroxydodecanoyl-[acyl-carrier protein] <=> trans-Dodec-2-enoyl-[acp] + H2O (R04965, EC 4.2.1.59). Catalysed by 3-hydroxyacyl-[acyl-carrier-protein] dehydratase: YYY_05645.
20. trans-Dodec-2-enoyl-[acp] <=> Dodecanoyl-[acyl-carrier protein]. Dodecanoyl-[acyl-carrier protein] + NAD+ <=> trans-Dodec-2-enoyl-[acp] + NADH + H+ (R04724, EC 1.3.1.9). Catalysed by enoyl-[acyl-carrier protein] reductase I: YYY_02345; enoyl-[acyl-carrier protein] reductase II: YYY_04840. Alternatively: Dodecanoyl-[acyl-carrier protein] + NADP+ <=> trans-Dodec-2-enoyl-[acp] + NADPH + H+ (R04725, EC 1.3.1.10). Catalysed by enoyl-[acyl-carrier protein] reductase I: YYY_02345.
21. Dodecanoyl-[acyl-carrier protein] + Malonyl-[acyl-carrier protein] => 3-Oxotetradecanoyl-[acp]. Dodecanoyl-[acyl-carrier protein] + Malonyl-[acyl-carrier protein] <=> 3-Oxotetradecanoyl-[acp] + CO2 + Acyl-carrier protein (R04726, EC 2.3.1.179). Catalysed by 3-oxoacyl-[acyl-carrier-protein] synthase II: YYY_04280.
22. 3-Oxotetradecanoyl-[acp] <=> (3R)-3-Hydroxytetradecanoyl-[acyl-carrier protein]. (3R)-3-Hydroxytetradecanoyl-[acyl-carrier protein] + NADP+ <=> 3-Oxotetradecanoyl-[acp] + NADPH + H+ (R04566, EC 1.1.1.100). Catalysed by 3-oxoacyl-[acyl-carrier protein] reductase: YYY_03165.
23. (3R)-3-Hydroxytetradecanoyl-[acyl-carrier protein] <=> trans-Tetradec-2-enoyl-[acp]. (3R)-3-Hydroxytetradecanoyl-[acyl-carrier protein] <=> trans-Tetradec-2-enoyl-[acp] + H2O (R04568, EC 4.2.1.59). Catalysed by 3-hydroxyacyl-[acyl-carrier-protein] dehydratase: YYY_05645.
24. trans-Tetradec-2-enoyl-[acp] <=> Tetradecanoyl-[acp]. Tetradecanoyl-[acp] + NAD+ <=> trans-Tetradec-2-enoyl-[acp] + NADH + H+ (R04966, EC 1.3.1.9). Catalysed by enoyl-[acyl-carrier protein] reductase I: YYY_02345; enoyl-[acyl-carrier protein] reductase II: YYY_04840. Alternatively: Tetradecanoyl-[acp] + NADP+ <=> trans-Tetradec-2-enoyl-[acp] + NADPH + H+ (R04967, EC 1.3.1.10). Catalysed by enoyl-[acyl-carrier protein] reductase I: YYY_02345.
25. Tetradecanoyl-[acp] + Malonyl-[acyl-carrier protein] => 3-Oxohexadecanoyl-[acp]. Tetradecanoyl-[acp] + Malonyl-[acyl-carrier protein] <=> 3-Oxohexadecanoyl-[acp] + CO2 + Acyl-carrier protein (R04968, EC 2.3.1.179). Catalysed by 3-oxoacyl-[acyl-carrier-protein] synthase II: YYY_04280.
26. 3-Oxohexadecanoyl-[acp] <=> (3R)-3-Hydroxypalmitoyl-[acyl-carrier protein]. (3R)-3-Hydroxypalmitoyl-[acyl-carrier protein] + NADP+ <=> 3-Oxohexadecanoyl-[acp] + NADPH + H+ (R04543, EC 1.1.1.100). Catalysed by 3-oxoacyl-[acyl-carrier protein] reductase: YYY_03165.
27. (3R)-3-Hydroxypalmitoyl-[acyl-carrier protein] <=> trans-Hexadec-2-enoyl-[acp]. (3R)-3-Hydroxypalmitoyl-[acyl-carrier protein] <=> trans-Hexadec-2-enoyl-[acp] + H2O (R04544, EC 4.2.1.59). Catalysed by 3-hydroxyacyl-[acyl-carrier-protein] dehydratase: YYY_05645.
28. trans-Hexadec-2-enoyl-[acp] <=> Hexadecanoyl-[acp]. Hexadecanoyl-[acp] + NAD+ <=> trans-Hexadec-2-enoyl-[acp] + NADH + H+ (R04969, EC 1.3.1.9). Catalysed by enoyl-[acyl-carrier protein] reductase I: YYY_02345; enoyl-[acyl-carrier protein] reductase II: YYY_04840. Alternatively: Hexadecanoyl-[acp] + NADP+ <=> trans-Hexadec-2-enoyl-[acp] + NADPH + H+ (R04970, EC 1.3.1.10). Catalysed by enoyl-[acyl-carrier protein] reductase I: YYY_02345.

[Reaction sequence 2 (genes listed for only part of it)]
1. Acetyl-CoA <=> Malonyl-CoA. Reaction R00742. No gene is listed for this step.
2. Malonyl-CoA => Malonyl-[acyl-carrier protein]. Malonyl-CoA + Acyl-carrier protein <=> CoA + Malonyl-[acyl-carrier protein] (R01626, EC 2.3.1.39). Catalysed by [acyl-carrier-protein] S-malonyltransferase: YYY_00455.
3. From the substrate of step 1: Acetyl-CoA => Acetyl-[acyl-carrier protein]. Reaction R01624. No gene is listed for this step.
4. Acetyl-[acyl-carrier protein] + Malonyl-[acyl-carrier protein] => Acetoacetyl-[acp]. Reaction R04355 (YYY_04280), as in step 1 of reaction sequence 1.
  Alternative to steps 3-4: Acetyl-CoA + Malonyl-[acyl-carrier protein] => Acetoacetyl-[acp]. Acetyl-CoA + Malonyl-[acyl-carrier protein] <=> Acetoacetyl-[acp] + CoA + CO2 (R10707, EC 2.3.1.180). Catalysed by 3-oxoacyl-[acyl-carrier-protein] synthase III: YYY_01530.

[Further reactions]
  Acyl-[acyl-carrier protein] + Malonyl-[acyl-carrier protein] => 3-Oxoacyl-[acyl-carrier protein]. Acyl-[acyl-carrier protein] + Malonyl-[acyl-carrier protein] <=> 3-Oxoacyl-[acyl-carrier protein] + CO2 + Acyl-carrier protein (R02768, EC 2.3.1.179). Catalysed by 3-oxoacyl-[acyl-carrier-protein] synthase II: YYY_04280.
  3-Oxoacyl-[acyl-carrier protein] <=> (3R)-3-Hydroxyacyl-[acyl-carrier protein]. (3R)-3-Hydroxyacyl-[acyl-carrier protein] + NADP+ <=> 3-Oxoacyl-[acyl-carrier protein] + NADPH + H+ (R02767, EC 1.1.1.100). Catalysed by 3-oxoacyl-[acyl-carrier protein] reductase: YYY_03165.
  (3R)-3-Hydroxyacyl-[acyl-carrier protein] <=> trans-2,3-Dehydroacyl-[acyl-carrier protein]. (3R)-3-Hydroxyacyl-[acyl-carrier protein] <=> trans-2,3-Dehydroacyl-[acyl-carrier protein] + H2O (R10208, EC 4.2.1.59). Catalysed by 3-hydroxyacyl-[acyl-carrier-protein] dehydratase: YYY_05645.
  trans-2,3-Dehydroacyl-[acyl-carrier protein] <=> Acyl-[acyl-carrier protein]. Acyl-[acyl-carrier protein] + NAD+ <=> trans-2,3-Dehydroacyl-[acyl-carrier protein] + NADH + H+ (R01403, EC 1.3.1.9). Catalysed by enoyl-[acyl-carrier protein] reductase I: YYY_02345; enoyl-[acyl-carrier protein] reductase II: YYY_04840.
  trans-2,3-Dehydroacyl-[acyl-carrier protein] <=> Acyl-[acyl-carrier protein]. Acyl-[acyl-carrier protein] + NADP+ <=> trans-2,3-Dehydroacyl-[acyl-carrier protein] + NADPH + H+ (R01404, EC 1.3.1.10). Catalysed by enoyl-[acyl-carrier protein] reductase I: YYY_02345.
  Hexadecanoyl-[acp] + Malonyl-[acyl-carrier protein] => 3-Oxostearoyl-[acp]. Hexadecanoyl-[acp] + Malonyl-[acyl-carrier protein] <=> 3-Oxostearoyl-[acp] + Acyl-carrier protein + CO2 (R07762, EC 2.3.1.179). Catalysed by 3-oxoacyl-[acyl-carrier-protein] synthase II: YYY_04280.
  3-Oxostearoyl-[acp] <=> (3R)-3-Hydroxyoctadecanoyl-[acyl-carrier protein]. 3-Oxostearoyl-[acp] + NADPH + H+ <=> (3R)-3-Hydroxyoctadecanoyl-[acyl-carrier protein] + NADP+ (R07763, EC 1.1.1.100). Catalysed by 3-oxoacyl-[acyl-carrier protein] reductase: YYY_03165.
  (3R)-3-Hydroxyoctadecanoyl-[acyl-carrier protein] <=> (2E)-Octadecenoyl-[acp]. (3R)-3-Hydroxyoctadecanoyl-[acyl-carrier protein] <=> (2E)-Octadecenoyl-[acp] + H2O (R07764, EC 2.3.1.-, 4.2.1.-). Catalysed by 3-hydroxyacyl-[acyl-carrier-protein] dehydratase: YYY_05645.
  (2E)-Octadecenoyl-[acp] <=> Octadecanoyl-[acyl-carrier protein]. (2E)-Octadecenoyl-[acp] + NADH + H+ <=> Octadecanoyl-[acyl-carrier protein] + NAD+ (R07765, EC 1.3.1.9). Catalysed by enoyl-[acyl-carrier protein] reductase I: YYY_02345; enoyl-[acyl-carrier protein] reductase II: YYY_04840.

[Other genes on the map]
  YYY_04275: acyl carrier protein [K02078]

Name of this pathway: Fatty acid biosynthesis - Anaplasma phagocytophilum Dog2
KEGG pathway apd00061
Class: Metabolism > Lipid metabolism

[Modules complete in this genome]
  Fatty acid biosynthesis, elongation (M00083)
